Miscellaneous in Bacillus cereus NC7401
Subsystem of AGORA2 Bacillus cereus NC7401, a genome-scale metabolic model of Bacillus cereus NC7401, version 2.01. It holds 19 reactions and 53 genes.

1. alpha-amino acid:NADP+ oxidoreductase (deaminating) (AAMNAOR)
   alpha-Amino acid + H2O + NADP+ ⇌ 2-Oxocarboxylate + NADPH + Ammonium  (cytosol)
   Genes: BCN_RS20580 or WP_001162675.1

2. L-amino-aicd:NAD+ oxidoreductase (deaminating) (LAAOR)
   H2O + L-2-Amino acid + NAD+ ⇌ 2-Oxocarboxylate + NADH + Ammonium  (cytosol)
   Genes: BCN_RS20580 or WP_001162675.1

3. 2-Oxo-acid carboxy-lyase (OACL)
   2-Oxocarboxylate + H+ ⇌ Aldehyde + CO2  (cytosol)
   Genes: BCN_RS12275

4. primary_alcohol:NAD+ oxidoreductase (POHNADOR)
   Primary alcohol + NAD+ ⇌ Aldehyde + H+ + NADH  (cytosol)
   Genes: BCN_RS21600 or BCN_RS15015 or WP_000644320.1 or BCN_RS12900 or BCN_RS11285 or WP_000437340.1 or WP_000645253.1 or WP_000546064.1

5. D-Amino acid:pyruvate aminotransferase (PYRAT)
   D-Amino acid + H+ + Pyruvate ⇌ 2-Oxocarboxylate + D-alanine  (cytosol)
   Genes: WP_000648392.1 or WP_002028859.1

6. ADP:alpha-D-aldose-1-phosphate adenylyltransferase (AAPAT)
   ADP + beta-L-Aldose 1-phosphate ⇌ ADP-aldose + phosphate  (cytosol)
   Genes: WP_000108788.1

7. Amide hydrolase (AMDH)
   Amide + H2O ⇌ R total + Ammonium  (cytosol)
   Genes: (WP_000436684.1 or BCN_RS02030 or WP_000234087.1 or WP_001071202.1 or BCN_RS02660 or BCN_RS11420) or (WP_000337574.1 or BCN_RS18180 or WP_000285211.1) or (WP_000844674.1 or BCN_RS15795 or WP_000346245.1 or BCN_RS13330 or BCN_RS14680 or WP_000768703.1)

8. cyclic 2,3-diphosphoglycerate synthase (CSDPGS)
   2,3-bisphosphonato-D-glycerate(5-) + ATP + H+ ⇌ ADP + Cyclic 2,3-bisphospho-D-glycerate + phosphate  (cytosol)
   Genes: WP_000488386.1 or BCN_RS00550

9. 2-Deoxyribonucleoside triphosphate:oxydized-thioredoxin 2-oxidoreductase (DORNTPOR)
   2-Deoxyribonucleoside triphosphate + H2O + Oxidized thioredoxin ⇌ Ribonucleoside triphosphate + Reduced thioredoxin  (cytosol)
   Genes: WP_000939613.1

10. D-Glyceraldehyde 3-phosphate phosphatase (GLYALDPP)
   L-arginine + Glyceraldehyde 3-phosphate ⇌ H+ + L-N2-(2-Carboxyethyl)arginine + phosphate  (cytosol)
   Genes: BCN_RS26490 or WP_000411260.1 or BCN_RS26255 or WP_000413260.1

11. Carboxylic Acid Dissociation (H2CO3D), EC 4.2.1.1
   CO2 + H2O ⇌ H+ + Bicarbonate  (cytosol)
   Genes: WP_000838159.1 or BCN_RS23705 or BCN_RS15200

12. Peptidylproline Cis-Trans-Isomerase (HMR_9492), EC 5.2.1.8
   Peptidylproline-(Omega=0) ⇌ Peptidylproline-(Omega=180)  (cytosol)
   Genes: WP_001214227.1 or WP_000710070.1

13. alcohol:NAD+ oxidoreductase (OHNADOR)
   2-Hydroxymethylnaphthalene + NAD+ ⇌ 2-Naphthaldehyde + H+ + NADH  (cytosol)
   Genes: BCN_RS21600 or BCN_RS15015 or WP_000644320.1 or BCN_RS12900 or WP_000437340.1 or BCN_RS11285 or WP_000645253.1 or WP_000546064.1

14. alcohol:NAD+ oxidoreductase (OHOR)
   1-Hydroxymethylnaphthalene + NAD+ ⇌ 1-Naphthaldehyde + H+ + NADH  (cytosol)
   Genes: WP_000645253.1 or WP_000546064.1 or WP_000437340.1 or BCN_RS11285 or BCN_RS15015 or WP_000644320.1 or BCN_RS12900 or BCN_RS21600

15. [Acetyl-CoA carboxylase] phosphate phosphohydrolase (PPH)
   [Acetyl-CoA carboxylase] phosphate + H2O ⇌ [Acetyl-CoA carboxylase] + H+ + phosphate  (cytosol)
   Genes: WP_000832384.1 or WP_000531487.1

16. Peroxidase (Multiple Substrates) (PRDX), EC 1.11.1.21, 1.11.1.6, 1.11.1.7
   Hydrogen peroxide + methanol → formaldehyde + 2 H2O  (cytosol)
   Genes: BCN_RS06105 or WP_001069153.1 or BCN_RS15130 or WP_001002149.1 or BCN_RS14545 or WP_000500346.1 or WP_000392237.1

17. Secondary_alcohol:NAD+ oxidoreductase (SOHOR)
   Secondary alcohol + NAD+ ⇌ H+ + Ketone + NADH  (cytosol)
   Genes: WP_000645253.1 or WP_000546064.1 or WP_000437340.1 or BCN_RS11285 or BCN_RS12900 or WP_000644320.1 or BCN_RS15015 or BCN_RS21600

18. CTP:D-Tagatose 6-Phosphate 1-Phosphotransferase (r0610)
   D-tagatofuranose 6-phosphate(2-) + CTP ⇌ D-tagatofuranose 1,6-bisphosphate(4-) + CDP + H+  (cytosol)
   Genes: BCN_RS00100 or WP_000148224.1 or BCN_RS00105

19. ITP:D-Tagatose 6-Phosphate 1-Phosphotransferase (r0611)
   D-tagatofuranose 6-phosphate(2-) + ITP(3-) ⇌ D-tagatofuranose 1,6-bisphosphate(4-) + H+ + IDP(3-)  (cytosol)
   Genes: BCN_RS00105 or WP_000148224.1 or BCN_RS00100